Tetracycline biosynthesis in Chlamydia trachomatis serovar D (strain D-EC)
Subsystem of Path2Models BMID000000142202, a genome-scale metabolic model of Chlamydia trachomatis serovar D (strain D-EC). It holds 1 reaction and 4 genes.
The model assigns no subsystems; reactions are grouped by the KEGG pathway of their KEGG reaction, so a group may be only a fragment of its pathway. Arrows are two-way because the pipeline did not curate directions.

reaction | equation | compartment | EC | gene rule | PMID
MNXR358_i: Acetyl-CoA:carbon-dioxide ligase (ADP-forming) | H(+) + malonyl-CoA(5-) + ADP + phosphate <-> acetyl-CoA(4-) + ATP + bicarbonate | intracellular | 6.4.1.2 | CTDEC_0123 or CTDEC_0124 or CTDEC_0265 or CTDEC_0293 | -